One subsystem of Path2Models BMID000000142309, a genome-scale metabolic model of Helicobacter cinaedi ATCC BAA-847: 17 reactions and 10 genes.
The model assigns no subsystems; reactions are grouped by the KEGG pathway of their KEGG reaction, so a group may be only a fragment of its pathway. Arrows are two-way because the pipeline did not curate directions.

- H(+) + L-glutamine zwitterion + ADP + phosphate <-> NH4(+) + ATP + L-glutamate in the intracellular. L-Glutamate:ammonia ligase (ADP-forming) (EC 6.3.1.2), encoded by HCBAA847_0399.
- H2O + NADP(+) + L-glutamate <-> H(+) + NH4(+) + 2-oxoglutarate + NADPH in the intracellular. L-Glutamate:NADP+ oxidoreductase (deaminating) (EC 1.4.1.13, 1.4.1.2, 1.4.1.3, 1.4.1.4), encoded by HCBAA847_2256 or HCBAA847_1115.
- H2O + NAD(+) + L-glutamate <-> H(+) + NADH(2-) + NH4(+) + 2-oxoglutarate in the intracellular. L-glutamate:NAD+ oxidoreductase (deaminating) (EC 1.4.1.2, 1.4.1.3, 1.4.1.4), encoded by HCBAA847_2256 or HCBAA847_1115.
- H(+) + NADH(2-) + 2-oxoglutarate + L-glutamine zwitterion <-> NAD(+) + 2 L-glutamate in the intracellular. L-glutamate:NAD+ oxidoreductase (transaminating) (EC 1.4.1.14), encoded by HCBAA847_1115 or HCBAA847_2256.
- H(+) + 2-oxoglutarate + L-glutamine zwitterion + NADPH <-> NADP(+) + 2 L-glutamate in the intracellular. L-Glutamate:NADP+ oxidoreductase (transaminating) (EC 1.4.1.13), encoded by HCBAA847_1115 or HCBAA847_2256.
- H(+) + nitrate + NADPH <-> nitrite + H2O + NADP(+) in the intracellular. nitrite:NADP+ oxidoreductase (EC 1.7.1.1, 1.7.1.2, 1.7.1.3), encoded by HCBAA847_1272 or HCBAA847_1275.
- 5 H(+) + nitrite + 3 NADPH <-> NH4(+) + 2 H2O + 3 NADP(+) in the intracellular. Nitrite reductase (NAD(P)H) (EC 1.7.1.4), encoded by HCBAA847_0635 or HCBAA847_0636.
- 6 H(+) + nitrite + 6 ferrocytochrome c <-> NH4(+) + 2 H2O + 6 ferricytochrome c in the intracellular. ammonia:ferricytochrome-c oxidoreductase (EC 1.7.2.2), encoded by HCBAA847_0635 or HCBAA847_0636.
- H2O + ATP + 6 a reduced flavodoxin + dinitrogen <-> 2 NH4(+) + 6 an oxidized flavodoxin + ADP + phosphate in the intracellular. Reduced flavodoxin:dinitrogen oxidoreductase (ATP-hydrolysing) (EC 1.19.6.1), encoded by HCBAA847_2151.
- 8 H(+) + 8 reduced ferredoxin + 16 H2O + 16 ATP + dinitrogen <-> 2 NH4(+) + 8 oxidized ferredoxin + 16 ADP + 16 phosphate + H2 in the intracellular. reduced ferredoxin:dinitrogen oxidoreductase (ATP-hydrolysing) (EC 1.18.6.1), encoded by HCBAA847_2151.
- nitrite + 2 oxidized ferredoxin + H2O <-> 2 reduced ferredoxin + nitrate in the intracellular. nitrite:ferredoxin oxidoreductase (EC 1.7.7.2), encoded by HCBAA847_1272 or HCBAA847_1275.
- 7 H(+) + nitrite + 6 reduced ferredoxin <-> NH4(+) + 6 oxidized ferredoxin + 2 H2O in the intracellular. Ammonia:ferredoxin oxidoreductase (EC 1.7.7.1), encoded by HCBAA847_0635 or HCBAA847_0636.
- 5 H(+) + 3 NADH(2-) + nitrite <-> NH4(+) + 2 H2O + 3 NAD(+) in the intracellular. NIRBD-RXN.c (EC 1.6.6.-, 1.7.1.4), encoded by HCBAA847_0635 or HCBAA847_0636.
- H(+) + NADH(2-) + nitrate <-> nitrite + H2O + NAD(+) in the intracellular. nitrite:NAD+ oxidoreductase (EC 1.17.3.2, 1.7.1.1, 1.7.1.2), encoded by HCBAA847_1272 or HCBAA847_1275.
- nitrite + H2O + an oxidized electron acceptor <-> nitrate + AH2 in the intracellular. nitrite:acceptor oxidoreductase (EC 1.7.99.4), encoded by HCBAA847_1272 or HCBAA847_1275.
- H(+) + nitrite + H2O + flavin mononucleotide + acetaldehyde <-> FMNH2 + nitroethane + dioxygen in the intracellular. ethylnitronate:oxygen 2-oxidoreductase (nitrite-forming) (EC 1.13.12.16), encoded by HCBAA847_0367.
- H(+) + bicarbonate <-> CO(2) + H2O in the intracellular. carbonate hydro-lyase (carbon-dioxide-forming) (EC 1.6.5.4, 4.2.1.1), encoded by HCBAA847_1145.

Genes: HCBAA847_2256, HCBAA847_1115, HCBAA847_0399, HCBAA847_1272, HCBAA847_1275, HCBAA847_0367, HCBAA847_0635, HCBAA847_0636, HCBAA847_1145, HCBAA847_2151

Subsystem: Nitrogen metabolism